Cardiolipin Biosynthesis CL(8:0/10:0/11:0/16:0) (SMP0304154)

Organism: Mus musculus
Category: Metabolite Pathway / Metabolic

Description:
Cardiolipin (CL) is an important component of the inner mitochondrial membrane where it constitutes about 20% of the total lipid composition. It is essential for the optimal function of numerous enzymes that are involved in mitochondrial energy metabolism (Wikipedia). Cardiolipin biosynthesis occurs mainly in the mitochondria, but there also exists an alternative synthesis route for CDP-diacylglycerol that takes place in the endoplasmic reticulum. This second route may supplement this pathway. All membrane-localized enzymes are coloured dark green in the image. First, dihydroxyacetone phosphate (or glycerone phosphate) from glycolysis is used by the cytosolic enzyme glycerol-3-phosphate dehydrogenase [NAD(+)] to synthesize sn-glycerol 3-phosphate. Second, the mitochondrial outer membrane enzyme glycerol-3-phosphate acyltransferase esterifies an acyl-group to the sn-1 position of sn-glycerol 3-phosphate to form 1-acyl-sn-glycerol 3-phosphate (lysophosphatidic acid or LPA). Third, the enzyme 1-acyl-sn-glycerol-3-phosphate acyltransferase converts LPA into phosphatidic acid (PA or 1,2-diacyl-sn-glycerol 3-phosphate) by esterifying an acyl-group to the sn-2 position of the glycerol backbone. PA is then transferred to the inner mitochondrial membrane to continue cardiolipin synthesis. Fourth, magnesium-dependent phosphatidate cytidylyltransferase catalyzes the conversion of PA into CDP-diacylglycerol. Fifth, CDP-diacylglycerol--glycerol-3-phosphate 3-phosphatidyltransferase synthesizes phosphatidylglycerophosphate (PGP). Sixth, phosphatidylglycerophosphatase and protein-tyrosine phosphatase dephosphorylates PGP to form phosphatidylglycerol (PG). Last, cardiolipin synthase catalyzes the synthesis of cardiolipin by transferring a phosphatidyl group from a second CDP-diacylglycerol to PG. It requires a divalent metal cation cofactor.

Proteins:
Glycerol-3-phosphate dehydrogenase [NAD(+)], cytoplasmic (Gpd1, P13707); Glycerol-3-phosphate dehydrogenase [NAD(+)], cytoplasmic (Gpd1, Q5DTS5); 1-Acyl-sn-glycerol-3-phosphate acyltransferase epsilon (Agpat5, Q9D1E8); 1-acyl-sn-glycerol-3-phosphate acyltransferase epsilon (Agpat5, Q8CGN6); Phosphatidate cytidylyltransferase 2 (Cds2, Q99L43); Phosphatidate cytidylyltransferase 2 (Cds2, Q6NSU1); CDP-diacylglycerol--glycerol-3-phosphate 3-phosphatidyltransferase, mitochondrial (Pgs1, Q8BHF7); CDP-diacylglycerol--glycerol-3-phosphate 3-phosphatidyltransferase, mitochondrial (Pgs1, Q8R4R7); Phosphatidylglycerophosphatase and protein-tyrosine phosphatase 1 (Ptpmt1, Q66GT5); Phosphatidylglycerophosphatase and protein-tyrosine phosphatase 1 (Ptpmt1, Q9D622); Glycerol-3-phosphate acyltransferase; Cardiolipin synthase

Genes in the diagram:
Gpam, Crls1

Metabolites:
Coenzyme A; Cytidine monophosphate; Cytidine triphosphate; Decanoyl-CoA; Dihydroxyacetone phosphate; Glycerol 3-phosphate; Hydrogen Ion; LysoPA(8:0/0:0); NAD; NADH; Octanoyl-CoA; PA(8:0/10:0); PG(16:0/16:0); Phosphate; Pyrophosphate; Water

Reactions among these elements:
1. Dihydroxyacetone phosphate + NADH => Glycerol 3-phosphate + NAD; catalyst: Glycerol-3-phosphate dehydrogenase [NAD(+)], cytoplasmic (Gpd1)
2. Octanoyl-CoA + Glycerol 3-phosphate => Coenzyme A + LysoPA(8:0/0:0); catalyst: Glycerol-3-phosphate acyltransferase (Gpam)

References:
PMID 3027100, PMID 3755721, PMID 3015943, PMID 1721057, PMID 16682971, PMID 16141072